Reactions with no subsystem in Prochlorococcus marinus subsp. pastoris str. CCMP1986
Subsystem of Model Exported from COBRA Toolbox (Robaina/cgem_galapagos), a genome-scale metabolic model of Prochlorococcus marinus subsp. pastoris str. CCMP1986. It holds 195 reactions and 171 genes.

reaction | equation | compartment | EC | gene rule | PMID
R03140: D-Ribulose 1,5-bisphosphate oxygenase | Oxygen [cytoplasm] + D-Ribulose 1_5-bisphosphate [unknownCompartment2] -> 2-Phosphoglycolate [cytoplasm] + 3-Phospho-D-glycerate [unknownCompartment2] | several | - | COBRAProtein210 and COBRAProtein211 | -
R01334: 2-Phosphoglycolate phosphohydrolase | H2O + 2-Phosphoglycolate -> Orthophosphate + Glycolate | cytoplasm | - | - | -
PSIabs: photon absorption PSI | photon -> photon absorbed by PSI | cytoplasm | - | - | -
MehlerPSI: Mehler reaction at PS I | Oxygen + Reduced ferredoxin + photon absorbed by PSI -> Oxidized ferredoxin + Superoxide anion | cytoplasm | - | - | -
R09542Ferri: photosystem I (ferrocytochrome) | 2 Oxidized ferredoxin [cytoplasm] + 2 photon absorbed by PSI [cytoplasm] + 2 Ferrocytochrome c th [unknownCompartment5] -> 2 Reduced ferredoxin [cytoplasm] + 2 Ferricytochrome c th [unknownCompartment5] | several | - | COBRAProtein499 and COBRAProtein498 and COBRAProtein522 and COBRAProtein511 and COBRAProtein137 and COBRAProtein183 and COBRAProtein497 and COBRAProtein182 and COBRAProtein329 and COBRAProtein496 and COBRAProtein207 | -
R03817Ferrith: cytochrome b6/f complex | 2 H+ [cytoplasm] + 2 Ferricytochrome c th [unknownCompartment5] + Plastoquinol_th [unknownCompartment5] -> 4 H+ th [unknownCompartment5] + 2 Ferrocytochrome c th [unknownCompartment5] + Plastoquinone_th [unknownCompartment5] | several | - | COBRAProtein135 and COBRAProtein136 and COBRAProtein179 and COBRAProtein180 and COBRAProtein272 and COBRAProtein368 and COBRAProtein398 | -
R00086th: ATP synthetase(thylakoid) | 3 ADP [cytoplasm] + 3 Orthophosphate [cytoplasm] + 14 H+ th [unknownCompartment5] -> 3 H2O [cytoplasm] + 3 ATP [cytoplasm] + 14 H+ [cytoplasm] | several | - | COBRAProtein469 and COBRAProtein470 and COBRAProtein474 and COBRAProtein475 and COBRAProtein476 and COBRAProtein477 and COBRAProtein478 and COBRAProtein479 and COBRAProtein480 | -
R01195: Cyclic Electron Flow | 4 H+ [cytoplasm] + 4 Reduced ferredoxin [cytoplasm] + 2 Plastoquinone_th [unknownCompartment5] -> 4 Oxidized ferredoxin [cytoplasm] + 2 Plastoquinol_th [unknownCompartment5] | several | - | COBRAProtein224 and COBRAProtein325 and COBRAProtein459 and COBRAProtein473 and COBRAProtein377 | -
R09542pc: photosystem I (plastocyanin) | 2 Oxidized ferredoxin [cytoplasm] + 2 photon absorbed by PSI [cytoplasm] + 2 Reduced plastocyanin th [unknownCompartment5] -> 2 Reduced ferredoxin [cytoplasm] + 2 Oxidized plastocyanin th [unknownCompartment5] | several | - | COBRAProtein499 and COBRAProtein498 and COBRAProtein522 and COBRAProtein511 and COBRAProtein137 and COBRAProtein183 and COBRAProtein497 and COBRAProtein182 and COBRAProtein329 and COBRAProtein496 and COBRAProtein207 | -
R03817pcth: cytochrome b6/f complex | 2 H+ [cytoplasm] + 2 Oxidized plastocyanin th [unknownCompartment5] + Plastoquinol_th [unknownCompartment5] -> 4 H+ th [unknownCompartment5] + Plastoquinone_th [unknownCompartment5] + 2 Reduced plastocyanin th [unknownCompartment5] | several | - | COBRAProtein135 and COBRAProtein136 and COBRAProtein179 and COBRAProtein180 and COBRAProtein272 and COBRAProtein368 and COBRAProtein398 | -
R09503: photosystem II | 2 H2O [cytoplasm] + 4 photon absorbed by PSII [cytoplasm] + 2 Plastoquinone_th [unknownCompartment5] -> Oxygen [cytoplasm] + 2 H+ th [unknownCompartment5] + 2 Plastoquinol_th [unknownCompartment5] | several | - | COBRAProtein88 and COBRAProtein400 and COBRAProtein401 and COBRAProtein132 and COBRAProtein122 and COBRAProtein123 and COBRAProtein124 and COBRAProtein125 and COBRAProtein110 and COBRAProtein133 and COBRAProtein101 and COBRAProtein102 and COBRAProtein92 and COBRAProtein386 and COBRAProtein131 and COBRAProtein20 and COBRAProtein388 and COBRAProtein535 and COBRAProtein193 and COBRAProtein337 | -
R10086: L-glutamate:ferredoxin oxidoreductase (deaminating) | H2O + L-Glutamate + 2 Oxidized ferredoxin <-> Ammonia + 2-Oxoglutarate + 2 H+ + 2 Reduced ferredoxin | cytoplasm | - | COBRAProtein495 | -
R08549: 2-Oxogluterate dehydrogenase | NAD+ + CoA + 2-Oxoglutarate -> NADH + CO2 + H+ + Succinyl_CoA | cytoplasm | - | - | -
R01777: Succinyl-CoA:L-homoserine O-succinyltransferase | L-Homoserine + Succinyl_CoA -> CoA + O-Succinyl-L-homoserine | cytoplasm | - | - | -
R03260: 4-O-succinyl-L-homoserine:L-cysteine S-(3-amino-3-carboxypropyl)transferase | L-Cysteine + O-Succinyl-L-homoserine <-> Succinate + L-Cystathionine | cytoplasm | - | - | -
Trans_Succinate | Succinate [extracellular] <-> Succinate [cytoplasm] | several | - | - | -
R04946: O-Succinyl-L-homoserine succinate-lyase (adding cysteine) | O-Succinyl-L-homoserine + L-Selenocysteine <-> Succinate + L-Selenocystathionine | cytoplasm | - | COBRAProtein159 and COBRAProtein160 | -
R04945: O-Acetylhomoserine succinate-lyase (adding cysteine) | O-Acetyl-L-homoserine + L-Selenocysteine <-> Acetate + L-Selenocystathionine | cytoplasm | - | COBRAProtein159 and COBRAProtein160 | -
Trans_Acetate | Acetate [extracellular] <-> Acetate [cytoplasm] | several | - | - | -
R00488: N-Acetyl-L-aspartate amidohydrolase | H2O + N-Acetyl-L-aspartate <-> Acetate + L-Aspartate | cytoplasm | - | COBRAProtein87 | -
R04859: cysteine synthase (Thiosulfate) | H+ + Thiosulfate + Thioredoxin + O-Acetyl-L-serine <-> Acetate + Sulfite + L-Cysteine + Thioredoxin disulfide | cytoplasm | - | COBRAProtein37 and COBRAProtein158 and COBRAProtein251 | -
R11528 | L-Cysteine + [Protein]_L_cysteine <-> L-Alanine + [Protein]_S_sulfanyl_L_cysteine | cytoplasm | - | COBRAProtein21 and COBRAProtein63 and COBRAProtein318 | -
R07460: L-cysteine:[ThiI] sulfurtransferase | L-Cysteine + [Enzyme]_cysteine <-> L-Alanine + [Enzyme]_S_sulfanylcysteine | cytoplasm | - | COBRAProtein63 and COBRAProtein318 | -
R11529 | [Protein]_L_cysteine + [Enzyme]_S_sulfanylcysteine <-> [Enzyme]_cysteine + [Protein]_S_sulfanyl_L_cysteine | cytoplasm | - | COBRAProtein63 and COBRAProtein318 | -
R07461: rxn07293 | [Enzyme]_S_sulfanylcysteine + Adenylyl_[sulfur_carrier_protein] + Reduced_acceptor <-> AMP + [Enzyme]_cysteine + Thiocarboxy_[sulfur_carrier_protein] + Acceptor | cytoplasm | - | COBRAProtein585 | -
R04231: phosphopantothenate-cysteine ligase | CTP + L-Cysteine + D-4-Phosphopantothenate -> Diphosphate + CMP + (R)-4-Phosphopantothenoyl-L-cysteine | cytoplasm | - | COBRAProtein93 | -
R02018: 2'-Deoxyuridine 5'-diphosphate:oxidized-thioredoxin | H2O + Thioredoxin disulfide + dUDP <-> UDP + Thioredoxin | cytoplasm | - | COBRAProtein255 | -
R03600: Hydrogen-sulfide:ferredoxin oxidoreductase | 3 H2O + 6 Oxidized ferredoxin + Hydrogen selenide <-> 8 H+ + 6 Reduced ferredoxin + Selenite | cytoplasm | - | COBRAProtein276 | -
R06282: rxn04160 | 2 H2O + 2 ATP + Reduced ferredoxin + Protochlorophyllide -> 2 ADP + 2 Orthophosphate + Oxidized ferredoxin + Chlorophyllide | cytoplasm | - | COBRAProtein578 and COBRAProtein579 and COBRAProtein580 | -
R08210: 1-hydroxy-2-methyl-2-(E)-butenyl 4-diphosphate reductase (dmpp) | H2O + 2 Oxidized ferredoxin + Dimethylallyl diphosphate -> 2 H+ + 2 Reduced ferredoxin + 1-Hydroxy-2-methyl-2-butenyl 4-diphosphate | cytoplasm | - | COBRAProtein107 | -
R11579 | 3 Oxygen + Heme + 6 H+ + 6 Reduced ferredoxin <-> 3 H2O + 6 Oxidized ferredoxin + CO + Biliverdin + Fe2+ | cytoplasm | - | COBRAProtein517 | -
PSIIabs: photon absorption PSII | photon -> photon absorbed by PSII | cytoplasm | - | - | -
R02111: 1,4-alpha-D-Glucan:orthophosphate alpha-D-glucosyltransferase | Orthophosphate + Glycogen -> D-Glucose 1-phosphate | cytoplasm | - | - | -
R08639: alpha-D-Glucose 1-phosphate 1,6-phosphomutase | D-Glucose 1-phosphate <-> D-Glucose 6-phosphate | cytoplasm | - | COBRAProtein22 | -
R00835: D-Glucose-6-phosphate:NADP+ 1-oxoreductase | NADP+ + D-Glucose 6-phosphate <-> NADPH + H+ + D-Glucono-1_5-lactone 6-phosphate | cytoplasm | - | COBRAProtein376 | -
R10907 | NAD+ + beta_D_Glucose_6_phosphate <-> NADH + H+ + D-Glucono-1_5-lactone 6-phosphate | cytoplasm | - | COBRAProtein376 | -
R00188: Adenosine 3',5'-bisphosphate 3'(2')-phosphohydrolase | H2O + Adenosine 3_5-bisphosphate <-> Orthophosphate + AMP | cytoplasm | - | - | -
R10209m: tRNA-guanosine34:7-aminomethyl-7-carbaguanine tRNA-D-ribosyltransferase | 7-Aminomethyl-7-carbaguanine -> preqtRNA | cytoplasm | - | - | -
SAMTRIm | S-Adenosyl-L-methionine + preqtRNA -> L-Methionine + H+ + Adenine + epxytRNA | cytoplasm | - | - | -
Trans_Adenine | Adenine [extracellular] <-> Adenine [cytoplasm] | several | - | - | -
R10646 | S-Adenosyl-L-methionine + tRNA_containing_6_isopentenyladenosine + Sulfur_donor <-> L-Methionine + 5-Deoxyadenosine + 2_Thio_N6_dimethylallyladenine_in_tRNA | cytoplasm | - | COBRAProtein583 | -
R10647 | S-Adenosyl-L-methionine + 2_Thio_N6_dimethylallyladenine_in_tRNA <-> S-Adenosyl-L-homocysteine + 2_Methylthio_N6_dimethylallyladenine_in_tRNA | cytoplasm | - | COBRAProtein583 | -
R10645: tRNA (N6-dimethylallyladenosine):sulfur-donor,S-adenosyl-L-methionine C2-methylthiotransferase | 2 S-Adenosyl-L-methionine + tRNA_containing_6_isopentenyladenosine + Sulfur_donor <-> S-Adenosyl-L-homocysteine + L-Methionine + 5-Deoxyadenosine + 2_Methylthio_N6_dimethylallyladenine_in_tRNA | cytoplasm | - | COBRAProtein583 | -
R07768: octanoyl-[acp]:sulfur sulfurtransferase | 2 S-Adenosyl-L-methionine + 2 Sulfur_donor + Octanoyl_[acp] <-> 2 L-Methionine + 2 5-Deoxyadenosine + Lipoyl_[acp] | cytoplasm | - | COBRAProtein590 and COBRAProtein591 | -
R07767: protein N6-(octanoyl)lysine:sulfur sulfurtransferase | 2 S-Adenosyl-L-methionine + 2 Sulfur_donor + [Protein]_N6_octanoyl_L_lysine <-> 2 L-Methionine + 2 5-Deoxyadenosine + Protein_N6_lipoyllysine | cytoplasm | - | COBRAProtein590 and COBRAProtein591 | -
R11143 | ATP + [Lipoyl_carrier_protein]_L_lysine + R_Lipoate <-> Diphosphate + AMP + Protein_N6_lipoyllysine | cytoplasm | - | COBRAProtein206 | -
R07769: lipoyl-[acp]:protein N6-lipoyltransferase | Lipoyl_[acp] + [Lipoyl_carrier_protein]_L_lysine -> Acyl-carrier protein + Protein_N6_lipoyllysine | cytoplasm | - | COBRAProtein574 | -
R12240 | Orthophosphate + Acyl_[acyl_carrier_protein] <-> Acyl-carrier protein + Acyl_phosphate | cytoplasm | - | COBRAProtein42 | -
R12241 | sn-Glycerol 3-phosphate + Acyl_phosphate <-> Orthophosphate + 1_Acyl_sn_glycerol_3_phosphate | cytoplasm | - | COBRAProtein449 | -
R09381: acyl-ACP:1-acyl-sn-glycerol-3-phosphate 2-O-acyltransferase | Acyl_[acyl_carrier_protein] + 1_Acyl_sn_glycerol_3_phosphate -> Acyl-carrier protein + Phosphatidate PG | cytoplasm | - | COBRAProtein45 | -
R02240: ATP:1,2-diacylglycerol 3-phosphotransferase | ATP + 1_2_Diacyl_sn_glycerol <-> ADP + Phosphatidate PG | cytoplasm | - | COBRAProtein71 | -
R07773: rxn07587 | S-Adenosyl-L-methionine + Cobalt_precorrin_5B <-> S-Adenosyl-L-homocysteine + Cobalt_precorrin_6 | cytoplasm | - | COBRAProtein589 | -
EPXQRm | NADPH + H+ + epxytRNA -> H2O + NADP+ + tRNA | cytoplasm | - | - | -
R01122: delta2-isopentenyl-diphosphate:tRNA isopentenyltransferase | tRNA + Dimethylallyl diphosphate <-> Diphosphate + tRNA_containing_6_isopentenyladenosine | cytoplasm | - | COBRAProtein577 | -
R01776: Acetyl-CoA:L-homoserine O-acetyltransferase | L-Homoserine + Acetyl_CoA -> CoA + O-Acetyl-L-homoserine | cytoplasm | - | - | -
Trans_Citrate | Citrate [extracellular] <-> Citrate [cytoplasm] | several | - | - | -
R01324: citrate hydro-lyase | Citrate <-> Isocitrate | cytoplasm | - | COBRAProtein561 | -
Trans_Formate | Formate [extracellular] <-> Formate [cytoplasm] | several | - | - | -
Trans_Pyruvate | Pyruvate [extracellular] <-> Pyruvate [cytoplasm] | several | - | - | -
R03050: 2-Acetolactate pyruvate-lyase (carboxylating) | Thiamin diphosphate + 2-Acetolactate <-> Pyruvate + 2_alpha_Hydroxyethylthiamine_diphosphate | cytoplasm | - | COBRAProtein202 and COBRAProtein399 | -
R04673: (S)-2-Aceto-2-hydroxybutanoate pyruvate-lyase (carboxylating) | 2-Oxobutanoate + 2_alpha_Hydroxyethylthiamine_diphosphate <-> Thiamin diphosphate + (S)-2-Aceto-2-hydroxybutanoate | cytoplasm | - | COBRAProtein202 and COBRAProtein399 | -
R00014: pyruvate:thiamin diphosphate acetaldehydetransferase | Pyruvate + Thiamin diphosphate -> CO2 + 2_alpha_Hydroxyethylthiamine_diphosphate | cytoplasm | - | COBRAProtein202 and COBRAProtein338 and COBRAProtein399 and COBRAProtein420 and COBRAProtein433 | -
R03270: 2-(alpha-Hydroxyethyl)thiamine diphosphate:lipoamide | 2_alpha_Hydroxyethylthiamine_diphosphate + Enzyme_N6_lipoyllysine <-> Thiamin diphosphate + [Dihydrolipoyllysine_residue_acetyltransferase]_S_acetyldihydrolipoyllysine | cytoplasm | - | COBRAProtein338 and COBRAProtein420 and COBRAProtein433 | -
R04672: (S)-2-Acetolactate pyruvate-lyase (carboxylating) | Thiamin diphosphate + (S)-2-Acetolactate <-> Pyruvate + 2_alpha_Hydroxyethylthiamine_diphosphate | cytoplasm | - | COBRAProtein202 and COBRAProtein399 | -
R01699: pyruvate:[dihydrolipoyllysine-residue | Pyruvate + Enzyme_N6_lipoyllysine -> CO2 + [Dihydrolipoyllysine_residue_acetyltransferase]_S_acetyldihydrolipoyllysine | cytoplasm | - | COBRAProtein338 and COBRAProtein420 and COBRAProtein433 | -
R02569: acetyl-CoA:enzyme N6-(dihydrolipoyl)lysine S-acetyltransferase | Acetyl_CoA + Enzyme_N6_dihydrolipoyllysine <-> CoA + [Dihydrolipoyllysine_residue_acetyltransferase]_S_acetyldihydrolipoyllysine | cytoplasm | - | COBRAProtein157 | -
R01302: chorismate pyruvate-lyase (4-hydroxybenzoate-forming) | Pyruvate + 4_Hydroxybenzoate -> Chorismate | cytoplasm | - | COBRAProtein593 | -
R00986: Chorismate pyruvate-lyase (amino-accepting) | L-Glutamine + Chorismate -> Pyruvate + L-Glutamate + Anthranilate | cytoplasm | - | COBRAProtein510 | -
Trans_Fumarate | Fumarate [extracellular] <-> Fumarate [cytoplasm] | several | - | - | -
Trans_Glutathione | Glutathione [extracellular] <-> Glutathione [cytoplasm] | several | - | - | -
R02530: (R)-S-Lactoylglutathione methylglyoxal-lyase (isomerizing) | R_S_Lactoylglutathione <-> Glutathione + Methylglyoxal | cytoplasm | - | COBRAProtein592 | -
R00094: glutathione:NAD+ oxidoreductase | NAD+ + 2 Glutathione <-> NADH + H+ + Glutathione disulfide | cytoplasm | - | COBRAProtein217 | -
Trans_4_Methyl_2_oxopentanoate | 4_Methyl_2_oxopentanoate [extracellular] <-> 4-Methyl-2-oxopentanoate [cytoplasm] | several | - | - | -
R10052: 3-isopropylmalate dehydrogenase | NAD+ + (2R_3S)-3-Isopropylmalate <-> NADH + CO2 + H+ + 4-Methyl-2-oxopentanoate | cytoplasm | - | COBRAProtein293 | -
Trans_Pantothenate | Pantothenate [extracellular] <-> Pantothenate [cytoplasm] | several | - | - | -
Trans_Thymidine | Thymidine [extracellular] <-> Thymidine [cytoplasm] | several | - | - | -
Trans_Xanthosine | Xanthosine [extracellular] <-> Xanthosine [cytoplasm] | several | - | - | -
Trans_4_Aminobenzoate | 4_Aminobenzoate [extracellular] <-> 4-Aminobenzoate [cytoplasm] | several | - | - | -
Trans_5_Methylthioadenosine | 5_Methylthioadenosine [extracellular] <-> 5-Methylthioadenosine [cytoplasm] | several | - | - | -
Trans_Dethiobiotin | Dethiobiotin [extracellular] <-> Dethiobiotin [cytoplasm] | several | - | - | -
R01078: dethiobiotin:sulfur sulfurtransferase | 2 S-Adenosyl-L-methionine + 2 H+ + Dethiobiotin + Sulfur_donor + 2 e -> 2 L-Methionine + Biotin + 2 5-Deoxyadenosine | cytoplasm | - | - | -
R01074: Biotin:CoA ligase (AMP-forming) | ATP + Biotin -> Diphosphate + Biotinyl_5_AMP | cytoplasm | - | COBRAProtein167 | -
Trans_Guanine | Guanine [extracellular] <-> Guanine [cytoplasm] | several | - | - | -
Trans_Guanosine | Guanosine [extracellular] <-> Guanosine [cytoplasm] | several | - | - | -
Trans_Putrescine | Putrescine [extracellular] <-> Putrescine [cytoplasm] | several | - | - | -
Trans_Spermidine | Spermidine [extracellular] <-> Spermidine [cytoplasm] | several | - | - | -
Trans_4_Hydroxybenzoate | 4_Hydroxybenzoate [extracellular] <-> 4_Hydroxybenzoate [cytoplasm] | several | - | - | -
Trans_ethanol | Ethanol [extracellular] <-> Ethanol [cytoplasm] | several | - | - | -
R00754: Ethanol:NAD+ oxidoreductase | NAD+ + Ethanol <-> NADH + H+ + Acetaldehyde | cytoplasm | - | COBRAProtein576 | -
R07772: rxn07586 | H2O + Cobalt_precorrin_5A <-> Acetaldehyde + Cobalt_precorrin_5B | cytoplasm | - | COBRAProtein500 | -
R03392: CDP-4-dehydro-3,6-dideoxy-D-glucose:NADP+ 3-oxydoreductase | H2O + NADP+ + CDP-4-dehydro-3_6-dideoxy-D-glucose -> NADPH + H+ + CDP-4-dehydro-6-deoxy-D-glucose | cytoplasm | - | COBRAProtein414 | -
R01775: L-Homoserine:NADP+ oxidoreductase | NADP+ + L-Homoserine <-> NADPH + H+ + L-Aspartate 4-semialdehyde | cytoplasm | - | COBRAProtein367 | -
R02739: alpha-D-Glucose 6-phosphate ketol-isomerase | alpha_D_Glucose_6_phosphate <-> beta_D_Glucose_6_phosphate | cytoplasm | - | COBRAProtein321 | -
R01711: Pyridoxine:oxygen oxidoreductase (deaminating) | Oxygen + Pyridoxine -> Hydrogen peroxide + Pyridoxal | cytoplasm | - | COBRAProtein575 | -
R01708: Pyridoxine:NADP+ 4-oxidoreductase | NADP+ + Pyridoxine <-> NADPH + H+ + Pyridoxal | cytoplasm | - | COBRAProtein587 | -
R10170: 3-isopropylmalate dehydratase | (2R_3S)-3-Isopropylmalate <-> alpha-Isopropylmalate | cytoplasm | - | COBRAProtein103 and COBRAProtein104 | -
R00256: L-Glutamine amidohydrolase | H2O + L-Glutamine -> Ammonia + L-Glutamate | cytoplasm | - | COBRAProtein302 and COBRAProtein344 | -
R10221: rxn11040 | NAD+ + 6-Phospho-D-gluconate <-> NADH + CO2 + H+ + D-Ribulose 5-phosphate | cytoplasm | - | COBRAProtein284 | -
R07618: enzyme N6-(dihydrolipoyl)lysine:NAD+ oxidoreductase | NAD+ + Enzyme_N6_dihydrolipoyllysine <-> NADH + H+ + Enzyme_N6_lipoyllysine | cytoplasm | - | COBRAProtein436 | -
R10463: ATP:L-threonyl,bicarbonate adenylyltransferase | ATP + H+ + L-Threonine + HCO3- <-> H2O + Diphosphate + L_Threonylcarbamoyladenylate | cytoplasm | - | COBRAProtein582 | -
R02300: S-Aminomethyldihydrolipoylprotein:(6S)-tetrahydrofolate | Folinic_acid <-> H2O + 5_10-Methenyltetrahydrofolate | cytoplasm | - | COBRAProtein552 | -
R04326: rxn03005 | H2O + 5_10-Methenyltetrahydrofolate + 5-Phosphoribosylglycinamide -> Tetrahydrofolate + 5-Phosphoribosyl-N-formylglycinamide | cytoplasm | - | COBRAProtein322 and COBRAProtein360 | -
R04198: 2,3,4,5-Tetrahydrodipicolinate:NAD+ oxidoreductase | H2O + NAD+ + 2 3 4 5-Tetrahydrodipicolinate <-> NADH + H+ + (2S 4S)-4-Hydroxy-2 3 4 5-tetrahydrodipicolinate | cytoplasm | - | COBRAProtein306 | -
R03291: trans-4-Hydroxy-L-proline:NAD+ 5-oxidoreductase | NAD+ + Hydroxyproline -> NADH + H+ + L_1_Pyrroline_3_hydroxy_5_carboxylate | cytoplasm | - | COBRAProtein154 | -
R00137: ATP:nicotinamide-nucleotide adenylyltransferase | ATP + Nicotinamide_D_ribonucleotide <-> NAD+ + Diphosphate | cytoplasm | - | COBRAProtein471 | -
R02549: 4-aminobutanal:NAD+ 1-oxidoreductase | H2O + NAD+ + 4_Aminobutyraldehyde <-> NADH + H+ + 4_Aminobutanoate | cytoplasm | - | COBRAProtein138 | -
R01986: 4-Aminobutyraldehyde:NAD+ oxidoreductase | H2O + NADP+ + 4_Aminobutyraldehyde <-> NADPH + H+ + 4_Aminobutanoate | cytoplasm | - | COBRAProtein138 | -
R00517: GTP:cytidine 5'-phosphotransferase | GTP + Cytidine -> GDP + CMP | cytoplasm | - | COBRAProtein357 | -
R00733: L-arogenate:NAD+ oxidoreductase | NADP+ + L-Arogenate -> NADPH + CO2 + H+ + L-Tyrosine | cytoplasm | - | COBRAProtein506 | -
R01231: Xanthosine-5'-phosphate:L-glutamine amido-ligase (AMP-forming) | H2O + ATP + L-Glutamine + Xanthosine 5-phosphate -> Diphosphate + AMP + L-Glutamate + GMP | cytoplasm | - | COBRAProtein10 | -
R10177: geranylgeranyl-diphosphate:geranylgeranyl-diphosphate geranylgeranyltransferase (15-cis-phytoene forming) | 2 Geranylgeranyl diphosphate <-> 2 Diphosphate + 15-cis-Phytoene | cytoplasm | - | COBRAProtein46 | -
R07510 | 15-cis-Phytoene -> 9_9-dicis-zeta-Carotene | cytoplasm | - | COBRAProtein47 | -
R07511: 9,9'-dicis-zeta-carotene:quinone oxidoreductase | 9_9-dicis-zeta-Carotene + 2 Quinone -> 7 9 7 9-tetracis-Lycopene + 2 Hydroquinone | cytoplasm | - | COBRAProtein36 | -
R01868: (S)-dihydroorotate:quinone oxidoreductase | (S)-Dihydroorotate + Quinone <-> Orotate + Hydroquinone | cytoplasm | - | COBRAProtein81 | -
R09652: 15-cis-phytoene:plastoquinone oxidoreductase | 2 Plastoquinone + 15-cis-Phytoene <-> 2 Plastoquinol + 9 15 9-tricis-zeta-Carotene | cytoplasm | - | COBRAProtein47 | -
R03817: Plastoquinol:oxidized-plastocyanin oxidoreductase | Plastoquinol + 2 Oxidized_plastocyanin -> 2 H+ + Plastoquinone + 2 Reduced_plastocyanin | cytoplasm | - | COBRAProtein180 | -
R01549: dATP:uridine 5'-phosphotransferase | dATP + Uridine -> UMP + dADP | cytoplasm | - | COBRAProtein357 | -
R05629: UDPMurAc(oyl-L-Ala-D-gamma-Glu-L-Lys-D-Ala-D-Ala):undecaprenyl- | di-trans_poly-cis-Undecaprenyl phosphate + UDPMurNAcoyl_L_Ala_D_gamma_Glu_L_Lys_D_Ala_D_Ala <-> UMP + MurAcoyl_L_Ala_D_gamma_Glu_L_Lys_D_Ala_D_Ala_diphospho_undecaprenol | cytoplasm | - | COBRAProtein566 | -
R00944: 10-Formyltetrahydrofolate amidohydrolase | H2O + 10-Formyltetrahydrofolate -> Formate + Tetrahydrofolate | cytoplasm | - | COBRAProtein563 | -
R03845: Chlorophyllide-a:NADP+ 7,8-oxidoreductase | NADPH + H+ + Protochlorophyllide -> NADP+ + Chlorophyllide | cytoplasm | - | COBRAProtein208 and COBRAProtein250 and COBRAProtein461 | -
R02322: Nicotinamide-D-ribonucleotide amidohydrolase | H2O + Nicotinamide_D_ribonucleotide -> Ammonia + Nicotinate D-ribonucleotide | cytoplasm | - | COBRAProtein584 | -
R01724: Nicotinate D-ribonucleotide:pyrophosphate phosphoribosyltransferase | ADP + Orthophosphate + Diphosphate + Nicotinate D-ribonucleotide <-> H2O + ATP + H+ + 5-Phospho-alpha-D-ribose 1-diphosphate + Nicotinate | cytoplasm | - | - | -
R07459: rxn07291 | ATP + Sulfur_carrier_protein -> Diphosphate + Adenylyl_[sulfur_carrier_protein] | cytoplasm | - | COBRAProtein585 | -
R07766: octanoyl-[acp]:protein N6-octanoyltransferase | [Lipoyl_carrier_protein]_L_lysine + Octanoyl_[acp] -> Acyl-carrier protein + [Protein]_N6_octanoyl_L_lysine | cytoplasm | - | COBRAProtein574 | -
R00510: Cytidine-5'-monophosphate phosphoribo(deoxyribo)hydrolase | H2O + CMP <-> D-Ribose 5-phosphate + Cytosine | cytoplasm | - | COBRAProtein586 | -
R02740: RXN-6182 | alpha_D_Glucose_6_phosphate <-> beta_D_Fructose_6_phosphate | cytoplasm | - | COBRAProtein321 | -
R01830: D-Fructose 6-phosphate:D-glyceraldehyde-3-phosphate glycolaldehyde transferase | D-Glyceraldehyde 3-phosphate + beta_D_Fructose_6_phosphate <-> D-Xylulose 5-phosphate + D-Erythrose 4-phosphate | cytoplasm | - | COBRAProtein421 and COBRAProtein422 and COBRAProtein525 | -
R01354: Propanoate:CoA ligase (AMP-forming) | ATP + Propanoate -> Diphosphate + Propionyladenylate | cytoplasm | - | COBRAProtein245 | -
R00926: Propinol adenylate:CoA ligase (AMP-forming) | CoA + Propionyladenylate -> AMP + Propanoyl_CoA | cytoplasm | - | COBRAProtein245 | -
R09383: CTP:tRNA cytidylyltransferase | CTP + tRNA_precursor <-> Diphosphate + tRNA_with_a_3_cytidine | cytoplasm | - | COBRAProtein569 | -
R09384: CTP:tRNA cytidylyltransferase | CTP + tRNA_with_a_3_cytidine -> Diphosphate + tRNA_with_a_3_CC_end | cytoplasm | - | COBRAProtein569 | -
R09386: ATP:tRNA adenylyltransferase | ATP + tRNA_with_a_3_CC_end -> Diphosphate + tRNA_with_a_3_CCA_end | cytoplasm | - | COBRAProtein569 | -
R09382: CTP,CTP,ATP:tRNA cytidylyl,cytidylyl,adenylyltransferase | ATP + 2 CTP + tRNA_precursor <-> 3 Diphosphate + tRNA_with_a_3_CCA_end | cytoplasm | - | COBRAProtein569 | -
R08754: dihydrogeranylgeranyl-diphosphate:NADP+ oxidoreductase | NADPH + H+ + Geranylgeranyl diphosphate -> NADP+ + Dihydrogeranylgeranyl_diphosphate | cytoplasm | - | COBRAProtein278 | -
R08755: tetrahydrogeranylgeranyl-diphosphate:NADP+ oxidoreductase | NADPH + H+ + Dihydrogeranylgeranyl_diphosphate -> NADP+ + Tetrahydrogeranylgeranyl_diphosphate | cytoplasm | - | COBRAProtein278 | -
R08756: phytyl-diphosphate:NADP+ oxidoreductase | NADPH + H+ + Tetrahydrogeranylgeranyl_diphosphate -> NADP+ + Phytyl diphosphate | cytoplasm | - | COBRAProtein278 | -
R00968: GTP:uridine 5'-phosphotransferase | GTP + Uridine -> GDP + UMP | cytoplasm | - | COBRAProtein357 | -
R10068: RXN-13191 | 3 NADPH + 3 Oxygen + 3 H+ + Magnesium protoporphyrin monomethyl ester <-> 5 H2O + 3 NADP+ + Divinylprotochlorophyllide | cytoplasm | - | COBRAProtein308 | -
R07770: ATP:lipoate adenylyltransferase | ATP + R_Lipoate -> Diphosphate + Lipoyl_AMP | cytoplasm | - | COBRAProtein206 | -
R07771: rxn07585 | [Lipoyl_carrier_protein]_L_lysine + Lipoyl_AMP -> AMP + Protein_N6_lipoyllysine | cytoplasm | - | COBRAProtein206 | -
R09250: All-trans-nonaprenyl-diphosphate synthase | 7 Isopentenyl diphosphate + Geranyl diphosphate -> 7 Diphosphate + all_trans_Nonaprenyl_diphosphate | cytoplasm | - | COBRAProtein244 | -
R11061 | NADPH + H+ + 2_Phytyl_1_4_naphthoquinone <-> NADP+ + Demethylphylloquinol | cytoplasm | - | COBRAProtein27 | -
R05837: 4-(phosphonooxy)threonine:NAD oxidoreductase | NAD+ + O_Phospho_4_hydroxy_L_threonine -> NADH + CO2 + H+ + 3_Amino_2_oxopropyl_phosphate | cytoplasm | - | COBRAProtein588 | -
R05838: pyridoxine 5'-phosphate synthase | 1-Deoxy-D-xylulose 5-phosphate + 3_Amino_2_oxopropyl_phosphate -> 2 H2O + Orthophosphate + Pyridoxine_phosphate | cytoplasm | - | COBRAProtein594 | -
R00278: Pyridoxine 5-phosphate:oxygen oxidoreductase (deaminating) | Oxygen + Pyridoxine_phosphate -> Hydrogen peroxide + Pyridoxal_phosphate | cytoplasm | - | COBRAProtein575 | -
R07267: (E)-octaprenyl-diphosphate:isopentenyl-diphosphate | Isopentenyl diphosphate + all-trans-Octaprenyl diphosphate -> Diphosphate + all_trans_Nonaprenyl_diphosphate | cytoplasm | - | COBRAProtein244 | -
R10948 | ATP + HCO3- <-> ADP + Carboxyphosphate | cytoplasm | - | COBRAProtein302 and COBRAProtein344 | -
R10949 | Ammonia + Carboxyphosphate <-> Orthophosphate + Carbamate | cytoplasm | - | COBRAProtein302 and COBRAProtein344 | -
R01395: ATP:carbamate phosphotransferase | ATP + Carbamate <-> ADP + Carbamoyl phosphate | cytoplasm | - | COBRAProtein302 and COBRAProtein344 | -
R05810: cobalt-precorrin-4 methyltransferase | S-Adenosyl-L-methionine + Cobalt_precorrin_4 -> S-Adenosyl-L-homocysteine + Cobalt_precorrin_5A | cytoplasm | - | COBRAProtein178 | -
R00631: Aldehyde:NAD+ oxidoreductase | H2O + NAD+ + Aldehyde <-> NADH + H+ + Fatty_acid | cytoplasm | - | COBRAProtein138 | -
R03293: trans-4-Hydroxy-L-proline:NADP+ 5-oxidoreductase | NADP+ + Hydroxyproline -> NADPH + H+ + L_1_Pyrroline_3_hydroxy_5_carboxylate | cytoplasm | - | COBRAProtein154 | -
R10822 | ADP + 5_Phospho_DNAm <-> Orthophosphate + AMP + m | cytoplasm | - | COBRAProtein572 and COBRAProtein573 | -
R10079: Cyanate aminohydrolase | H+ + HCO3- + Cyanate -> 2 CO2 + Ammonia | cytoplasm | - | COBRAProtein150 | -
R01251: L-Proline:NADP+ 5-oxidoreductase | NADP+ + L-Proline -> NADPH + H+ + (S)-1-Pyrroline-5-carboxylate | cytoplasm | - | COBRAProtein154 | -
R01068: D-Fructose-1,6-bisphosphate D-glyceraldehyde-3-phosphate-lyase | D-Fructose 1_6-bisphosphate <-> Glycerone phosphate + D-Glyceraldehyde 3-phosphate | cytoplasm | - | COBRAProtein290 | -
R01063: D-Glyceraldehyde-3-phosphate:NADP+ oxidoreductase(phosphorylating) | NADP+ + Orthophosphate + D-Glyceraldehyde 3-phosphate <-> NADPH + H+ + 3-Phospho-D-glyceroyl phosphate | cytoplasm | - | COBRAProtein7 | -
R09251: At-SPS1 | 5 Isopentenyl diphosphate + Geranylgeranyl diphosphate -> 5 Diphosphate + all_trans_Nonaprenyl_diphosphate | cytoplasm | - | COBRAProtein244 | -
R03012: L-Histidinol:NAD+ oxidoreductase | NAD+ + L-Histidinol <-> NADH + H+ + L_Histidinal | cytoplasm | - | COBRAProtein491 | -
R01163: L-Histidinal:NAD+ oxidoreductase | H2O + NAD+ + L_Histidinal <-> NADH + H+ + L-Histidine | cytoplasm | - | COBRAProtein491 | -
R00925: Propanoate:CoA ligase (AMP-forming) | ATP + CoA + Propanoate -> Diphosphate + AMP + Propanoyl_CoA | cytoplasm | - | COBRAProtein245 | -
R02372: dUTP:cytidine 5'-phosphotransferase | dUTP + Cytidine -> CMP + dUDP | cytoplasm | - | COBRAProtein357 | -
R02689: UDPglucose:1,2-diacylglycerol 3-D-glucosyltransferase | UDP-glucose + 1_2_Diacyl_sn_glycerol <-> UDP + 3_D_Glucosyl_1_2_diacylglycerol | cytoplasm | - | COBRAProtein542 | -
R00182: AMP phosphoribohydrolase | H2O + AMP -> D-Ribose 5-phosphate + Adenine | cytoplasm | - | - | -
R05815: rxn06979 | 2 H2O + 2 ATP + 2 L-Glutamine + Cobyrinate -> 2 ADP + 2 Orthophosphate + 2 L-Glutamate + Cob(II)yrinate a_c diamide | cytoplasm | - | COBRAProtein375 | -
R00867: ATP:D-fructose 6-phosphotransferase | ATP + D-Fructose -> ADP + beta_D_Fructose_6_phosphate | cytoplasm | - | COBRAProtein531 | -
R00126: ADP:ATP adenylyltransferase | ATP + ADP -> Orthophosphate + P1_P4_Bis5_adenosyltetraphosphate | cytoplasm | - | COBRAProtein581 | -
R03191: UDP-N-acetylmuramate:NADP+ oxidoreductase | NAD+ + UDP-N-acetylmuramate -> NADH + H+ + UDP-N-acetyl-3-(1-carboxyvinyl)-D-glucosamine | cytoplasm | - | COBRAProtein5 | -
R12017 | HCO3- + Deamino_NAD <-> AMP + Pyridinium_3_5_biscarboxylic_acid_mononucleotide | cytoplasm | - | COBRAProtein595 | -
R12066 | ATP + [Protein]_L_cysteine + Pyridinium_3_carboxy_5_thiocarboxylic_acid_mononucleotide <-> Diphosphate + AMP + [Protein]_dehydroalanine + Pyridinium_3_5_biscarboxylic_acid_mononucleotide | cytoplasm | - | COBRAProtein570 | -
R12059 | ATP + Pyridinium_3_5_biscarboxylic_acid_mononucleotide <-> Diphosphate + 5_Carboxy_1_5_O_phospho_beta_D_ribofuranosylpyridin_1_ium_3_carbonyl_adenylate | cytoplasm | - | COBRAProtein570 | -
R12060 | [Protein]_L_cysteine + 5_Carboxy_1_5_O_phospho_beta_D_ribofuranosylpyridin_1_ium_3_carbonyl_adenylate <-> AMP + [Protein]_S_[5_carboxy_1_5_O_phosphono_beta_D_ribofuranosylpyridin_1_ium_3_carbonyl]_L_cysteine | cytoplasm | - | COBRAProtein570 | -
R12061 | [Protein]_S_[5_carboxy_1_5_O_phosphono_beta_D_ribofuranosylpyridin_1_ium_3_carbonyl]_L_cysteine <-> Pyridinium_3_carboxy_5_thiocarboxylic_acid_mononucleotide + [Protein]_dehydroalanine | cytoplasm | - | COBRAProtein570 | -
R12062 | ATP + [Protein]_L_cysteine + Pyridinium_3_5_biscarboxylic_acid_mononucleotide <-> Diphosphate + AMP + Pyridinium_3_carboxy_5_thiocarboxylic_acid_mononucleotide + [Protein]_dehydroalanine | cytoplasm | - | COBRAProtein570 | -
R12063 | ATP + Pyridinium_3_carboxy_5_thiocarboxylic_acid_mononucleotide <-> Diphosphate + 1_5_O_Phospho_beta_D_ribofuranosyl_5_sulfanylcarbonylpyridin_1_ium_3_carbonyl_adenylate | cytoplasm | - | COBRAProtein570 | -
R12064 | [Protein]_L_cysteine + 1_5_O_Phospho_beta_D_ribofuranosyl_5_sulfanylcarbonylpyridin_1_ium_3_carbonyl_adenylate <-> AMP + [Protein]_S_[1_5_O_phosphono_beta_D_ribofuranosyl_5_sulfanylcarbonylpyridin_1_ium_3_carbonyl]_L_cysteine | cytoplasm | - | COBRAProtein570 | -
R12065 | [Protein]_S_[1_5_O_phosphono_beta_D_ribofuranosyl_5_sulfanylcarbonylpyridin_1_ium_3_carbonyl]_L_cysteine <-> [Protein]_dehydroalanine + Pyridinium_3_5_bisthiocarboxylate_mononucleotide | cytoplasm | - | COBRAProtein570 | -
R05681: NAD-dependent threonine 4-phosphate dehydrogenase | NAD+ + O_Phospho_4_hydroxy_L_threonine <-> NADH + H+ + 2_Amino_3_oxo_4_phosphonooxybutyrate | cytoplasm | - | COBRAProtein588 | -
R07406: rxn05116 | 2_Amino_3_oxo_4_phosphonooxybutyrate -> CO2 + 3_Amino_2_oxopropyl_phosphate | cytoplasm | - | COBRAProtein588 | -
R04439: (R)-2,3-Dihydroxy-3-methylbutanoate:NADP+ oxidoreductase (isomerizing) | NADP+ + (R)-2_3-Dihydroxy-3-methylbutanoate <-> NADPH + H+ + (S)-2-Acetolactate | cytoplasm | - | COBRAProtein444 | -
R02097: dTTP:uridine 5'-phosphotransferase | Uridine + dTTP -> UMP + dTDP | cytoplasm | - | COBRAProtein357 | -
Trans_S_Malate | S_Malate [extracellular] <-> (S)-Malate [cytoplasm] | several | - | - | -
R00360: (S)-Malate:oxygen oxidoreductase | Oxygen + (S)-Malate -> Hydrogen peroxide + Oxaloacetate | cytoplasm | - | COBRAProtein163 | -
Trans_H2O2: H2O2 diffusion | Hydrogen peroxide [cytoplasm] <-> Hydrogen peroxide [extracellular] | several | - | - | -
R02036: 6-Phospho-D-gluconate hydro-lyase | 6-Phospho-D-gluconate -> H2O + 2-Dehydro-3-deoxy-6-phospho-D-gluconate | cytoplasm | - | COBRAProtein286 | -
R04724: Dodecanoyl-[acyl-carrier protein]:malonyl-CoA | NAD+ + Dodecanoyl_[acyl_carrier_protein] -> NADH + H+ + trans_Dodec_2_enoyl_[acp] | cytoplasm | - | COBRAProtein115 | -
R00970: ITP:uridine 5'-phosphotransferase | Uridine + ITP -> UMP + IDP | cytoplasm | - | COBRAProtein357 | -
R00722: ATP:nucleoside-diphosphate phosphatransferase | ATP + IDP <-> ADP + ITP | cytoplasm | - | COBRAProtein14 | -
R00720: Inosine 5'-triphosphate pyrophosphohydrolase | H2O + ITP -> Diphosphate + IMP | cytoplasm | - | COBRAProtein113 and COBRAProtein549 | -
R00962: ITP:cytidine 5'-phosphotransferase | Cytidine + ITP -> CMP + IDP | cytoplasm | - | COBRAProtein357 | -
R11671 | Malonyl_CoA + Acetyl_CoA <-> Dodecanoyl_[acyl_carrier_protein] | cytoplasm | - | COBRAProtein44 and COBRAProtein115 and COBRAProtein175 | -
R01618: APS:ATP adenylyltransferase | ATP + Adenylyl sulfate -> Sulfate + P1_P4_Bis5_adenosyltetraphosphate | cytoplasm | - | COBRAProtein581 | -
R00530: ADP:sulfate adenylyltransferase | ADP + Sulfate -> Orthophosphate + Adenylyl sulfate | cytoplasm | - | COBRAProtein581 | -
R04385: biotin-carboxyl-carrier-protein:carbon-dioxide ligase (ADP-forming) | ATP + HCO3- + Holo -> ADP + Orthophosphate + Carboxybiotin_carboxyl_carrier_protein | cytoplasm | - | COBRAProtein19 | -
R04386: Acetyl-CoA:carbon-dioxide ligase (ADP-forming) | Acetyl_CoA + Carboxybiotin_carboxyl_carrier_protein -> Malonyl_CoA + Holo | cytoplasm | - | COBRAProtein203 and COBRAProtein291 | -

Genes: COBRAProtein210, COBRAProtein211, COBRAProtein469, COBRAProtein470, COBRAProtein474, COBRAProtein475, COBRAProtein476, COBRAProtein477, COBRAProtein478, COBRAProtein479, COBRAProtein480, COBRAProtein224, COBRAProtein325, COBRAProtein459, COBRAProtein473, COBRAProtein377, COBRAProtein135, COBRAProtein136, COBRAProtein179, COBRAProtein180, COBRAProtein272, COBRAProtein368, COBRAProtein398, COBRAProtein88, COBRAProtein400, COBRAProtein401, COBRAProtein132, COBRAProtein122, COBRAProtein123, COBRAProtein124, COBRAProtein125, COBRAProtein110, COBRAProtein133, COBRAProtein101, COBRAProtein102, COBRAProtein92, COBRAProtein386, COBRAProtein131, COBRAProtein20, COBRAProtein388, COBRAProtein535, COBRAProtein193, COBRAProtein337, COBRAProtein499, COBRAProtein498, COBRAProtein522, COBRAProtein511, COBRAProtein137, COBRAProtein183, COBRAProtein497, COBRAProtein182, COBRAProtein329, COBRAProtein496, COBRAProtein207, COBRAProtein47, COBRAProtein569, COBRAProtein414, COBRAProtein570, COBRAProtein115, COBRAProtein302, COBRAProtein344, COBRAProtein367, COBRAProtein421, COBRAProtein422, COBRAProtein525, COBRAProtein7, COBRAProtein42, COBRAProtein63, COBRAProtein318, COBRAProtein495, COBRAProtein321, COBRAProtein276, COBRAProtein574, COBRAProtein357, COBRAProtein575, COBRAProtein202, COBRAProtein399, COBRAProtein576, COBRAProtein577, COBRAProtein255, COBRAProtein578, COBRAProtein579, COBRAProtein580, COBRAProtein103, COBRAProtein104, COBRAProtein44, COBRAProtein175, COBRAProtein581, COBRAProtein206, COBRAProtein284, COBRAProtein21, COBRAProtein167, COBRAProtein436, COBRAProtein582, COBRAProtein552, COBRAProtein87, COBRAProtein306, COBRAProtein154, COBRAProtein93, COBRAProtein510, COBRAProtein19, COBRAProtein471, COBRAProtein138, COBRAProtein159, COBRAProtein160, COBRAProtein583, COBRAProtein113, COBRAProtein549, COBRAProtein107, COBRAProtein322, COBRAProtein360, COBRAProtein506, COBRAProtein10, COBRAProtein14, COBRAProtein46, COBRAProtein45, COBRAProtein563, COBRAProtein208, COBRAProtein250, COBRAProtein461, COBRAProtein584, COBRAProtein585, COBRAProtein586, COBRAProtein245, COBRAProtein587, COBRAProtein203, COBRAProtein291, COBRAProtein278, COBRAProtein588, COBRAProtein308, COBRAProtein500, COBRAProtein449, COBRAProtein37, COBRAProtein158, COBRAProtein251, COBRAProtein244, COBRAProtein27, COBRAProtein561, COBRAProtein338, COBRAProtein420, COBRAProtein433, COBRAProtein517, COBRAProtein178, COBRAProtein376, COBRAProtein589, COBRAProtein566, COBRAProtein22, COBRAProtein572, COBRAProtein573, COBRAProtein590, COBRAProtein591, COBRAProtein150, COBRAProtein290, COBRAProtein592, COBRAProtein71, COBRAProtein81, COBRAProtein217, COBRAProtein491, COBRAProtein36, COBRAProtein163, COBRAProtein542, COBRAProtein157, COBRAProtein375, COBRAProtein531, COBRAProtein593, COBRAProtein594, COBRAProtein5, COBRAProtein293, COBRAProtein595, COBRAProtein444, COBRAProtein286